A KEGG organism pathway
Organism: Pseudooceanicola spongiae (Prokaryotes > Bacteria > Alphaproteobacteria > Pseudooceanicola) (part 3 of 8)
Genes are placed on KEGG's reference pathway by orthology. The organism may not use every step.

## Reaction sequence 29
1. 3-Methyl-2-oxobutanoic acid + Acetyl-CoA <=> alpha-Isopropylmalate. alpha-Isopropylmalate + CoA <=> Acetyl-CoA + 3-Methyl-2-oxobutanoic acid + H2O (R01213, EC 2.3.3.13). Catalysed by 2-isopropylmalate synthase: F3W81_02605, F3W81_11815.
2. alpha-Isopropylmalate => (2R,3S)-3-Isopropylmalate. alpha-Isopropylmalate <=> 2-Isopropylmaleate + H2O (R03968, EC 4.2.1.33). Catalysed by 3-isopropylmalate/(R)-2-methylmalate dehydratase large subunit: leuC (F3W81_16445), leuC (F3W81_17485); 3-isopropylmalate/(R)-2-methylmalate dehydratase small subunit: leuD (F3W81_16450), leuD (F3W81_17495). Then: (2R,3S)-3-Isopropylmalate <=> 2-Isopropylmaleate + H2O (R04001, EC 4.2.1.33). Catalysed by 3-isopropylmalate/(R)-2-methylmalate dehydratase large subunit: leuC; 3-isopropylmalate/(R)-2-methylmalate dehydratase small subunit: leuD.
3. (2R,3S)-3-Isopropylmalate <=> 4-Methyl-2-oxopentanoate. (2R,3S)-3-Isopropylmalate + NAD+ <=> (2S)-2-Isopropyl-3-oxosuccinate + NADH + H+ (R04426, EC 1.1.1.85). Catalysed by 3-isopropylmalate dehydrogenase: leuB (F3W81_17505). Then: 4-Methyl-2-oxopentanoate + CO2 <=> (2S)-2-Isopropyl-3-oxosuccinate (R01652). Non-enzymatic.

## Reaction sequence 30 (genes listed for only part of it)
1. Acetyl-CoA <=> Malonyl-CoA. ATP + Acetyl-CoA + HCO3- <=> ADP + Orthophosphate + Malonyl-CoA (R00742, EC 6.4.1.2). Catalysed by acetyl-CoA carboxylase, biotin carboxylase subunit: accC (F3W81_09405); acetyl-CoA carboxylase carboxyl transferase subunit alpha: F3W81_17070; acetyl-CoA carboxylase carboxyl transferase subunit beta: F3W81_13330; acetyl-CoA carboxylase biotin carboxyl carrier protein: accB (F3W81_09400).
2. Malonyl-CoA <=> Malonyl-[acyl-carrier protein]. Malonyl-CoA + Acyl-carrier protein <=> CoA + Malonyl-[acyl-carrier protein] (R01626, EC 2.3.1.39). Catalysed by [acyl-carrier-protein] S-malonyltransferase: fabD (F3W81_02440).
3. From the substrate of step 1: Acetyl-CoA <=> Acetyl-[acyl-carrier protein]. Reaction R01624. No gene is listed for this step.
4. Acetyl-[acyl-carrier protein] + Malonyl-[acyl-carrier protein] <=> Acetoacetyl-[acp]. Reaction R04355 (fabB, fabF), as in step 1 of reaction sequence 1.
  Alternative to steps 3-4: Acetyl-CoA + Malonyl-[acyl-carrier protein] <=> Acetoacetyl-[acp]. Acetyl-CoA + Malonyl-[acyl-carrier protein] <=> Acetoacetyl-[acp] + CoA + CO2 (R10707, EC 2.3.1.180). Catalysed by 3-oxoacyl-[acyl-carrier-protein] synthase III: fabH (F3W81_05445).

## Reaction sequence 31
1. D-Glucose 1-phosphate <=> dTDP-glucose. dTTP + D-Glucose 1-phosphate <=> Diphosphate + dTDP-glucose (R02328, EC 2.7.7.24). Catalysed by glucose-1-phosphate thymidylyltransferase: rfbA (F3W81_12380).
2. dTDP-glucose <=> dTDP-4-oxo-6-deoxy-D-glucose. dTDP-glucose <=> dTDP-4-oxo-6-deoxy-D-glucose + H2O (R06513, EC 4.2.1.46). Catalysed by dTDP-glucose 4,6-dehydratase: rfbB (F3W81_12390).
3. dTDP-4-oxo-6-deoxy-D-glucose <=> dTDP-4-dehydro-beta-L-rhamnose (R06514, EC 5.1.3.13). Catalysed by dTDP-4-dehydrorhamnose 3,5-epimerase: rfbC (F3W81_12395).
4. dTDP-4-dehydro-beta-L-rhamnose <=> dTDP-L-rhamnose. dTDP-L-rhamnose + NADP+ <=> dTDP-4-dehydro-beta-L-rhamnose + NADPH + H+ (R02777, EC 1.1.1.133). Catalysed by dTDP-4-dehydrorhamnose reductase: rfbD (F3W81_12385).

## Reaction sequence 32
1. Octanoyl-[acp] <=> [Lipoyl-carrier protein E2]-N6-octanoyl-L-lysine. Octanoyl-[acp] + Lipoyl-carrier protein E2 <=> [Lipoyl-carrier protein E2]-N6-octanoyl-L-lysine + Acyl-carrier protein (R12427, EC 2.3.1.181). Catalysed by lipoyl(octanoyl) transferase: lipB (F3W81_09470).
2. [Lipoyl-carrier protein E2]-N6-octanoyl-L-lysine <=> Enzyme N6-(dihydrolipoyl)lysine. [Lipoyl-carrier protein E2]-N6-octanoyl-L-lysine + [Fe-S] cluster scaffold protein carrying a [4Fe-4S]2+ cluster + 2 S-Adenosyl-L-methionine + 2 Reduced [2Fe-2S] ferredoxin + 8 H+ <=> Enzyme N6-(dihydrolipoyl)lysine + [Fe-S] cluster scaffold protein + 2 Hydrogen sulfide + 4 Fe2+ + 2 L-Methionine + 2 5'-Deoxyadenosine + 2 Oxidized [2Fe-2S] ferredoxin (R12423, EC 2.8.1.8). Catalysed by lipoyl synthase: lipA (F3W81_03430).
3. From the substrate of step 1: Octanoyl-[acp] <=> [Glycine cleavage system H]-N6-octanoyl-L-lysine. Octanoyl-[acp] + Glycine cleavage system H <=> [Glycine cleavage system H]-N6-octanoyl-L-lysine + Acyl-carrier protein (R12428, EC 2.3.1.181). Catalysed by lipoyl(octanoyl) transferase: lipB.
4. [Glycine cleavage system H]-N6-octanoyl-L-lysine <=> Dihydrolipoylprotein. [Glycine cleavage system H]-N6-octanoyl-L-lysine + [Fe-S] cluster scaffold protein carrying a [4Fe-4S]2+ cluster + 2 S-Adenosyl-L-methionine + 2 Reduced [2Fe-2S] ferredoxin + 8 H+ <=> Dihydrolipoylprotein + [Fe-S] cluster scaffold protein + 2 Hydrogen sulfide + 4 Fe2+ + 2 L-Methionine + 2 5'-Deoxyadenosine + 2 Oxidized [2Fe-2S] ferredoxin (R12424, EC 2.8.1.8). Catalysed by lipoyl synthase: lipA.

## Reaction sequence 33
1. GMP <=> Guanosine. GMP + H2O <=> Guanosine + Orthophosphate (R01227, EC 3.1.3.5). Catalysed by 5'/3'-nucleotidase: surE; 5'-nucleotidase / UDP-sugar diphosphatase: F3W81_00855.
2. Guanosine <=> Guanine. Guanosine + Orthophosphate <=> Guanine + alpha-D-Ribose 1-phosphate (R02147, EC 2.4.2.1). Catalysed by purine-nucleoside phosphorylase: F3W81_00460; purine-nucleoside/S-methyl-5'-thioadenosine phosphorylase / adenosine deaminase: pgeF.
3. Guanine <=> Xanthine. Guanine + H2O <=> Xanthine + Ammonia (R01676, EC 3.5.4.3). Catalysed by guanine deaminase: guaD (F3W81_12485).
4. Xanthine <=> Urate. Reaction R02103 (F3W81_01315, F3W81_11465, F3W81_01320, F3W81_11470, xdhA, xdhB, F3W81_01325, F3W81_11475), as in step 7 of reaction sequence 17.

## Reaction sequence 34
1. 5-(2-Hydroxyethyl)-4-methylthiazole <=> 4-Methyl-5-(2-phosphooxyethyl)thiazole. ATP + 5-(2-Hydroxyethyl)-4-methylthiazole <=> ADP + 4-Methyl-5-(2-phosphooxyethyl)thiazole (R04448, EC 2.7.1.50). Catalysed by hydroxyethylthiazole kinase: thiM (F3W81_01630).
2. New starting compound: 4-Amino-5-hydroxymethyl-2-methylpyrimidine <=> 4-Amino-2-methyl-5-(phosphooxymethyl)pyrimidine. ATP + 4-Amino-5-hydroxymethyl-2-methylpyrimidine <=> ADP + 4-Amino-2-methyl-5-(phosphooxymethyl)pyrimidine (R03471, EC 2.7.1.49). Catalysed by hydroxymethylpyrimidine/phosphomethylpyrimidine kinase: thiD (F3W81_01640).
3. 4-Amino-2-methyl-5-(phosphooxymethyl)pyrimidine <=> 4-Amino-5-hydroxymethyl-2-methylpyrimidine diphosphate. ATP + 4-Amino-2-methyl-5-(phosphooxymethyl)pyrimidine <=> ADP + 4-Amino-5-hydroxymethyl-2-methylpyrimidine diphosphate (R04509, EC 2.7.4.7). Catalysed by hydroxymethylpyrimidine/phosphomethylpyrimidine kinase: thiD.
4. 4-Amino-5-hydroxymethyl-2-methylpyrimidine diphosphate + 4-Methyl-5-(2-phosphooxyethyl)thiazole <=> Thiamin monophosphate. 4-Amino-5-hydroxymethyl-2-methylpyrimidine diphosphate + 4-Methyl-5-(2-phosphooxyethyl)thiazole <=> Diphosphate + Thiamin monophosphate (R03223, EC 2.5.1.3). Catalysed by thiamine-phosphate pyrophosphorylase: thiE (F3W81_01635), F3W81_04715.

## Reaction sequence 35
1. 3-Phospho-D-glycerate <=> 3-Phosphonooxypyruvate. 3-Phospho-D-glycerate + NAD+ <=> 3-Phosphonooxypyruvate + NADH + H+ (R01513, EC 1.1.1.95). Catalysed by D-3-phosphoglycerate dehydrogenase / 2-oxoglutarate reductase: F3W81_14640, F3W81_15910.
2. 3-Phosphonooxypyruvate <=> O-Phospho-L-serine. O-Phospho-L-serine + 2-Oxoglutarate <=> 3-Phosphonooxypyruvate + L-Glutamate (R04173, EC 2.6.1.52). Catalysed by phosphoserine aminotransferase: F3W81_15905.
3. O-Phospho-L-serine <=> L-Serine. O-Phospho-L-serine + H2O <=> L-Serine + Orthophosphate (R00582, EC 3.1.3.3). Catalysed by phosphoserine phosphatase: serB (F3W81_15895).

## Reaction sequence 36
1. L-Glutamate <=> L-Glutamyl 5-phosphate. ATP + L-Glutamate <=> ADP + L-Glutamyl 5-phosphate (R00239, EC 2.7.2.11). Catalysed by glutamate 5-kinase: F3W81_04745.
2. L-Glutamyl 5-phosphate <=> L-Glutamate 5-semialdehyde. L-Glutamate 5-semialdehyde + Orthophosphate + NADP+ <=> L-Glutamyl 5-phosphate + NADPH + H+ (R03313, EC 1.2.1.41). Catalysed by glutamate-5-semialdehyde dehydrogenase: F3W81_04740.
3. L-Glutamate 5-semialdehyde <=> (S)-1-Pyrroline-5-carboxylate. L-Glutamate 5-semialdehyde <=> (S)-1-Pyrroline-5-carboxylate + H2O (R03314). Non-enzymatic.
4. (S)-1-Pyrroline-5-carboxylate <=> L-Proline. L-Proline + NADP+ <=> (S)-1-Pyrroline-5-carboxylate + NADPH + H+ (R01251, EC 1.5.1.2). Catalysed by pyrroline-5-carboxylate reductase: F3W81_07890, F3W81_10750.

## Reaction sequence 37
1. alpha-D-Glucose <=> alpha-D-Glucose 6-phosphate. ATP + alpha-D-Glucose <=> ADP + alpha-D-Glucose 6-phosphate (R01786, EC 2.7.1.2). Catalysed by glucokinase: F3W81_07845.
2. alpha-D-Glucose 6-phosphate <=> D-Glucose 1-phosphate. D-Glucose 1-phosphate <=> alpha-D-Glucose 6-phosphate (R00959, EC 5.4.2.2). Catalysed by phosphomannomutase / phosphoglucomutase: F3W81_14545.
3. D-Glucose 1-phosphate <=> UDP-glucose. UTP + D-Glucose 1-phosphate <=> Diphosphate + UDP-glucose (R00289, EC 2.7.7.9). Catalysed by UTP--glucose-1-phosphate uridylyltransferase: galU (F3W81_15405).

## Reaction sequence 38
1. Choline <=> Betaine aldehyde. Choline + Acceptor <=> Betaine aldehyde + Reduced acceptor (R01025, EC 1.1.99.1). Catalysed by choline dehydrogenase: betA (F3W81_10165).
2. Betaine aldehyde <=> Betaine. Betaine aldehyde + NAD+ + H2O <=> Betaine + NADH + 2 H+ (R02565, EC 1.2.1.8). Catalysed by betaine-aldehyde dehydrogenase: betB (F3W81_10160). Alternatively: Betaine aldehyde + NADP+ + H2O <=> Betaine + NADPH + 2 H+ (R02566, EC 1.2.1.8). Catalysed by betaine-aldehyde dehydrogenase: betB.

## Reaction sequence 39
1. Nitrate <=> Nitrite. Nitrite + Acceptor + H2O <=> Nitrate + Reduced acceptor (R00798, EC 1.7.99.-). Catalysed by assimilatory nitrate reductase catalytic subunit: F3W81_14530.
2. Nitrite <=> Ammonia. Ammonia + 3 NAD+ + 2 H2O <=> Nitrite + 3 NADH + 3 H+ (R00787, EC 1.7.1.4). Catalysed by nitrite reductase [NAD(P)H] small subunit: nirD (F3W81_14525); nitrite reductase [NAD(P)H] large subunit: F3W81_14520. Alternatively: Ammonia + 3 NADP+ + 2 H2O <=> Nitrite + 3 NADPH + 3 H+ (R00789, EC 1.7.1.4). Catalysed by nitrite reductase [NAD(P)H] small subunit: nirD; nitrite reductase [NAD(P)H] large subunit: F3W81_14520.

## Reaction sequence 40
1. Phosphatidylethanolamine <=> Phosphatidyl-N-methylethanolamine. S-Adenosyl-L-methionine + Phosphatidylethanolamine <=> S-Adenosyl-L-homocysteine + Phosphatidyl-N-methylethanolamine (R02056, EC 2.1.1.17). Catalysed by phosphatidylethanolamine/phosphatidyl-N-methylethanolamine N-methyltransferase: F3W81_03320.
2. Phosphatidyl-N-methylethanolamine <=> Phosphatidyl-N-dimethylethanolamine. S-Adenosyl-L-methionine + Phosphatidyl-N-methylethanolamine <=> S-Adenosyl-L-homocysteine + Phosphatidyl-N-dimethylethanolamine (R03424, EC 2.1.1.71). Catalysed by phosphatidylethanolamine/phosphatidyl-N-methylethanolamine N-methyltransferase: F3W81_03320.
3. Phosphatidyl-N-dimethylethanolamine <=> Phosphatidylcholine. S-Adenosyl-L-methionine + Phosphatidyl-N-dimethylethanolamine <=> S-Adenosyl-L-homocysteine + Phosphatidylcholine (R01320, EC 2.1.1.71). Catalysed by phosphatidylethanolamine/phosphatidyl-N-methylethanolamine N-methyltransferase: F3W81_03320.

## Reaction sequence 41
1. Carbamoyl phosphate + L-Ornithine <=> L-Citrulline. Carbamoyl phosphate + L-Ornithine <=> Orthophosphate + L-Citrulline (R01398, EC 2.1.3.3). Catalysed by ornithine carbamoyltransferase: argF (F3W81_17725), argF (F3W81_18215).
2. L-Citrulline + L-Aspartate <=> N-(L-Arginino)succinate. ATP + L-Citrulline + L-Aspartate <=> AMP + Diphosphate + N-(L-Arginino)succinate (R01954, EC 6.3.4.5). Catalysed by argininosuccinate synthase: F3W81_15200.
3. N-(L-Arginino)succinate <=> L-Arginine + Fumarate. N-(L-Arginino)succinate <=> Fumarate + L-Arginine (R01086, EC 4.3.2.1). Catalysed by argininosuccinate lyase: argH (F3W81_20160).

## Reaction sequence 42
1. L-Serine <=> O-Acetyl-L-serine. L-Serine + Acetyl-CoA <=> O-Acetyl-L-serine + CoA (R00586, EC 2.3.1.30). Catalysed by serine O-acetyltransferase: cysE (F3W81_02545).
2. O-Acetyl-L-serine + Hydrogen sulfide <=> L-Cysteine. O-Acetyl-L-serine + Hydrogen sulfide <=> L-Cysteine + Acetate (R00897, EC 2.5.1.47). Catalysed by cysteine synthase: F3W81_04220, F3W81_05340.

## Reaction sequence 43
1. L-Arginine <=> L-Ornithine. L-Arginine + H2O <=> L-Ornithine + Urea (R00551, EC 3.5.3.1). Catalysed by arginase: F3W81_01840, rocF (F3W81_11140).
2. L-Ornithine <=> Putrescine. L-Ornithine <=> Putrescine + CO2 (R00670, EC 4.1.1.17). Catalysed by ornithine decarboxylase: F3W81_20320.

## Reaction sequence 44
1. L-Glutamate <=> gamma-L-Glutamyl-L-cysteine. ATP + L-Glutamate + L-Cysteine <=> ADP + Orthophosphate + gamma-L-Glutamyl-L-cysteine (R00894, EC 6.3.2.2). Catalysed by glutamate---cysteine ligase: F3W81_19980.
2. gamma-L-Glutamyl-L-cysteine <=> Glutathione. ATP + gamma-L-Glutamyl-L-cysteine + Glycine <=> ADP + Orthophosphate + Glutathione (R00497, EC 6.3.2.3). Catalysed by glutathione synthase: gshB (F3W81_10650).

## Reaction sequence 45
1. Acetyl-CoA <=> Acetyl phosphate. Acetyl-CoA + Orthophosphate <=> CoA + Acetyl phosphate (R00230, EC 2.3.1.8). Catalysed by phosphate acetyltransferase: F3W81_15625.
2. Acetyl phosphate <=> Acetate. ATP + Acetate <=> ADP + Acetyl phosphate (R00315, EC 2.7.2.1). Catalysed by acetate kinase: F3W81_15630.

## Reaction sequence 46
1. (S)-Malate <=> Pyruvate + CO2. (S)-Malate + NADP+ <=> Pyruvate + CO2 + NADPH + H+ (R00216, EC 1.1.1.40). Catalysed by malate dehydrogenase (oxaloacetate-decarboxylating)(NADP+): F3W81_00740, F3W81_15175.
2. Pyruvate <=> Phosphoenolpyruvate. ATP + Pyruvate + Orthophosphate <=> AMP + Phosphoenolpyruvate + Diphosphate (R00206, EC 2.7.9.1). Catalysed by pyruvate, orthophosphate dikinase: F3W81_09560.

## Reaction sequence 47 (genes listed for only part of it)
1. Acetyl-CoA <=> Malonyl-CoA. Reaction R00742 (accC, F3W81_17070, F3W81_13330, accB), as in step 1 of reaction sequence 30.
2. Malonyl-CoA <=> 3-Oxopropanoate. Reaction R00740. No gene is listed for this step.
3. 3-Oxopropanoate <=> 3-Hydroxypropanoate. Reaction R09289. No gene is listed for this step.
4. 3-Hydroxypropanoate <=> 3-Hydroxypropionyl-CoA. Reaction R09286. No gene is listed for this step.
5. 3-Hydroxypropionyl-CoA <=> Propenoyl-CoA. 3-Hydroxypropionyl-CoA <=> Propenoyl-CoA + H2O (R03045, EC 4.2.1.17). Catalysed by 3-hydroxyacyl-CoA dehydrogenase / enoyl-CoA hydratase / 3-hydroxybutyryl-CoA epimerase: F3W81_00790.
6. Propenoyl-CoA <=> Propanoyl-CoA. Propanoyl-CoA + NADP+ <=> Propenoyl-CoA + NADPH + H+ (R00919, EC 1.3.1.-). Catalysed by acrylyl-CoA reductase (NADPH): F3W81_04195.
7. Propanoyl-CoA <=> (S)-Methylmalonyl-CoA. Reaction R01859 (F3W81_11920, F3W81_11940), as in step 12 of reaction sequence 3.
8. (S)-Methylmalonyl-CoA <=> (R)-Methylmalonyl-CoA. Reaction R02765 (mce), as in step 13 of reaction sequence 3.
9. (R)-Methylmalonyl-CoA <=> Succinyl-CoA. Reaction R00833 (scpA), as in step 14 of reaction sequence 3.
10. Succinyl-CoA <=> Succinate. Reaction R00406. No gene is listed for this step.
11. Succinate <=> Fumarate. Reaction R02164 (F3W81_20305, sdhB, sdhC, sdhD), as in step 8 of reaction sequence 4.
12. Fumarate <=> (S)-Malate. Reaction R01082 (F3W81_18755, fumC), as in step 9 of reaction sequence 4.
13. (S)-Malate <=> L-Malyl-CoA. Reaction R00406. No gene is listed for this step.
14. L-Malyl-CoA <=> Acetyl-CoA + Glyoxylate. Reaction R00473 (F3W81_17090), as in step 10 of reaction sequence 3.
15. From the product of step 6: Propanoyl-CoA <=> L-erythro-3-Methylmalyl-CoA. Reaction R00934 (F3W81_17090), as in step 9 of reaction sequence 3.
16. L-erythro-3-Methylmalyl-CoA <=> 2-Methylfumaryl-CoA. Reaction R05076 (F3W81_20290), as in step 8 of reaction sequence 3.
17. 2-Methylfumaryl-CoA <=> 3-Methylfumaryl-CoA. Reaction R09283. No gene is listed for this step.
18. 3-Methylfumaryl-CoA <=> (3S)-Citramalyl-CoA. 3-Methylfumaryl-CoA + H2O <=> (3S)-Citramalyl-CoA (R09282, EC 4.2.1.153). Catalysed by 3-methylfumaryl-CoA hydratase: F3W81_18710.
19. (3S)-Citramalyl-CoA <=> Acetyl-CoA + Pyruvate (R00237, EC 4.1.3.25). Catalysed by malyl-CoA/(S)-citramalyl-CoA lyase: F3W81_17090.

## Reaction sequence 48
1. Uroporphyrinogen III <=> Precorrin 2. 2 S-Adenosyl-L-methionine + Uroporphyrinogen III <=> 2 S-Adenosyl-L-homocysteine + Precorrin 2 (R03194, EC 2.1.1.107). Catalysed by uroporphyrin-III C-methyltransferase / precorrin-2 dehydrogenase / sirohydrochlorin ferrochelatase: F3W81_07000, cobA (F3W81_09605); uroporphyrin-III C-methyltransferase: cobA (F3W81_02625).
2. Precorrin 2 <=> Sirohydrochlorin. Precorrin 2 + NAD+ <=> Sirohydrochlorin + NADH + H+ (R03947, EC 1.3.1.76). Catalysed by uroporphyrin-III C-methyltransferase / precorrin-2 dehydrogenase / sirohydrochlorin ferrochelatase: F3W81_07000, cobA.
3. Sirohydrochlorin <=> Cobalt-sirohydrochlorin. Sirohydrochlorin + Cobalt ion <=> Cobalt-sirohydrochlorin + 2 H+ (R05807, EC 4.99.1.3). Catalysed by sirohydrochlorin cobaltochelatase: F3W81_12750.
4. Cobalt-sirohydrochlorin <=> Cobalt-factor III. Cobalt-sirohydrochlorin + S-Adenosyl-L-methionine <=> Cobalt-factor III + S-Adenosyl-L-homocysteine (R05808, EC 2.1.1.151). Catalysed by precorrin-2/cobalt-factor-2 C20-methyltransferase: cobI (F3W81_12735).
5. Cobalt-factor III <=> Cobalt-precorrin 4. S-Adenosyl-L-methionine + Cobalt-factor III + Reduced acceptor <=> S-Adenosyl-L-homocysteine + Cobalt-precorrin 4 + Acceptor (R11580, EC 2.1.1.272). Catalysed by cobalt-precorrin 5A hydrolase / cobalt-factor III methyltransferase / precorrin-3B C17-methyltransferase: cobJ (F3W81_12730).
6. Cobalt-precorrin 4 <=> Cobalt-precorrin 5A. Cobalt-precorrin 4 + S-Adenosyl-L-methionine <=> Cobalt-precorrin 5A + S-Adenosyl-L-homocysteine (R05810, EC 2.1.1.271). Catalysed by precorrin-4/cobalt-precorrin-4 C11-methyltransferase: cobM (F3W81_12725).
7. Cobalt-precorrin 5A <=> Cobalt-precorrin 5B. Cobalt-precorrin 5A + H2O <=> Cobalt-precorrin 5B + Acetaldehyde (R07772, EC 3.7.1.12). Catalysed by cobalt-precorrin 5A hydrolase / cobalt-factor III methyltransferase / precorrin-3B C17-methyltransferase: cobJ.
8. Cobalt-precorrin 5B <=> Cobalt-precorrin 6. Cobalt-precorrin 5B + S-Adenosyl-L-methionine <=> Cobalt-precorrin 6 + S-Adenosyl-L-homocysteine (R07773, EC 2.1.1.195). Catalysed by cobalt-precorrin-5B (C1)-methyltransferase: F3W81_02630.
9. Cobalt-precorrin 6 <=> Cobalt-dihydro-precorrin 6. Cobalt-precorrin 6 + NADH + H+ <=> Cobalt-dihydro-precorrin 6 + NAD+ (R05812, EC 1.3.1.106). Catalysed by precorrin-6A/cobalt-precorrin-6A reductase: F3W81_02635.
10. Cobalt-dihydro-precorrin 6 <=> Cobalt-precorrin 7. Cobalt-dihydro-precorrin 6 + S-Adenosyl-L-methionine <=> Cobalt-precorrin 7 + S-Adenosyl-L-homocysteine + CO2 (R07774, EC 2.1.1.196). Catalysed by precorrin-6B C5,15-methyltransferase / cobalt-precorrin-6B C5,C15-methyltransferase: cbiE (F3W81_12740).
11. Cobalt-precorrin 7 <=> Cobalt-precorrin 8. Cobalt-precorrin 7 + S-Adenosyl-L-methionine <=> Cobalt-precorrin 8 + S-Adenosyl-L-homocysteine (R07775, EC 2.1.1.289). Catalysed by precorrin-6B C5,15-methyltransferase / cobalt-precorrin-6B C5,C15-methyltransferase: cbiE.
12. Cobalt-precorrin 8 <=> Cobyrinate (R05814, EC 5.4.99.60). Catalysed by precorrin-8X/cobalt-precorrin-8 methylmutase: F3W81_12745.
13. Cobyrinate <=> Cob(II)yrinate a,c diamide. Cobyrinate + 2 L-Glutamine + 2 ATP + 2 H2O <=> Cob(II)yrinate a,c diamide + 2 L-Glutamate + 2 ADP + 2 Orthophosphate (R05815, EC 6.3.5.11). Catalysed by cobyrinic acid a,c-diamide synthase: F3W81_02620.

## Reaction sequence 49 (genes listed for only part of it)
1. GTP <=> Formamidopyrimidine nucleoside triphosphate. Reaction R00428 (F3W81_09665), as in step 1 of reaction sequence 10.
2. Formamidopyrimidine nucleoside triphosphate <=> 2,5-Diaminopyrimidine nucleoside triphosphate. Reaction R05046 (F3W81_09665), as in step 2 of reaction sequence 10.
3. 2,5-Diaminopyrimidine nucleoside triphosphate <=> 2,5-Diamino-6-(5'-triphosphoryl-3',4'-trihydroxy-2'-oxopentyl)-amino-4-oxopyrimidine. Reaction R05048 (F3W81_09665), as in step 3 of reaction sequence 10.
4. 2,5-Diamino-6-(5'-triphosphoryl-3',4'-trihydroxy-2'-oxopentyl)-amino-4-oxopyrimidine <=> 7,8-Dihydroneopterin 3'-triphosphate. Reaction R04639 (F3W81_09665), as in step 4 of reaction sequence 10.
5. 7,8-Dihydroneopterin 3'-triphosphate <=> Dihydroneopterin phosphate. Reaction R04638. No gene is listed for this step.
6. Dihydroneopterin phosphate <=> 7,8-Dihydroneopterin. Reaction R04621. No gene is listed for this step.
  Alternative to steps 5-6: 7,8-Dihydroneopterin 3'-triphosphate <=> 7,8-Dihydroneopterin. 7,8-Dihydroneopterin 3'-triphosphate + 3 H2O <=> 7,8-Dihydroneopterin + 3 Orthophosphate (R04620, EC 3.1.3.1). Catalysed by alkaline phosphatase: F3W81_09040; alkaline phosphatase D: F3W81_15770.
7. 7,8-Dihydroneopterin <=> 6-(Hydroxymethyl)-7,8-dihydropterin. 7,8-Dihydroneopterin <=> Glycolaldehyde + 6-(Hydroxymethyl)-7,8-dihydropterin (R03504, EC 4.1.2.25). Catalysed by 7,8-dihydroneopterin aldolase/epimerase/oxygenase: F3W81_09550.
8. 6-(Hydroxymethyl)-7,8-dihydropterin <=> 6-Hydroxymethyl-7,8-dihydropterin diphosphate. ATP + 6-(Hydroxymethyl)-7,8-dihydropterin <=> AMP + 6-Hydroxymethyl-7,8-dihydropterin diphosphate (R03503, EC 2.7.6.3). Catalysed by 2-amino-4-hydroxy-6-hydroxymethyldihydropteridine diphosphokinase: folK (F3W81_13760).
9. From the product of step 7: 6-(Hydroxymethyl)-7,8-dihydropterin <=> Dihydropteroate. 6-(Hydroxymethyl)-7,8-dihydropterin + 4-Aminobenzoate <=> Dihydropteroate + H2O (R03066, EC 2.5.1.15). Catalysed by dihydropteroate synthase: folP (F3W81_09545).
10. From the product of step 8: 6-Hydroxymethyl-7,8-dihydropterin diphosphate <=> Dihydropteroate. 6-Hydroxymethyl-7,8-dihydropterin diphosphate + 4-Aminobenzoate <=> Diphosphate + Dihydropteroate (R03067, EC 2.5.1.15). Catalysed by dihydropteroate synthase: folP.
11. Dihydropteroate <=> Dihydrofolate. ATP + Dihydropteroate + L-Glutamate <=> ADP + Orthophosphate + Dihydrofolate (R02237, EC 6.3.2.12, 6.3.2.17). Catalysed by dihydrofolate synthase / folylpolyglutamate synthase: F3W81_13335.
12. Dihydrofolate <=> Tetrahydrofolate. Reaction R00936 or R00939. No gene is listed for this step.

## Reaction sequence 50 (genes listed for only part of it)
1. beta-D-Glucose 6-phosphate <=> D-Glucono-1,5-lactone 6-phosphate. Reaction R02736 (zwf), as in step 1 of reaction sequence 27. Alternatively: beta-D-Glucose 6-phosphate + NAD+ <=> D-Glucono-1,5-lactone 6-phosphate + NADH + H+ (R10907, EC 1.1.1.363). Catalysed by glucose-6-phosphate 1-dehydrogenase: zwf.
2. D-Glucono-1,5-lactone 6-phosphate <=> 6-Phospho-D-gluconate. Reaction R02035 (pgl), as in step 2 of reaction sequence 27.
3. 6-Phospho-D-gluconate <=> D-Ribulose 5-phosphate. Reaction R01528 or R10221. No gene is listed for this step.
4. D-Ribulose 5-phosphate <=> D-Xylulose 5-phosphate. Reaction R01529 (F3W81_13455), as in step 4 of reaction sequence 21.
5. From the product of step 3: D-Ribulose 5-phosphate <=> D-Ribose 5-phosphate. Reaction R01056 (rpiA), as in step 5 of reaction sequence 21.
6. D-Ribose 5-phosphate + D-Xylulose 5-phosphate <=> Sedoheptulose 7-phosphate + D-Glyceraldehyde 3-phosphate. Reaction R01641 (tkt), as in step 3 of reaction sequence 21.
7. Sedoheptulose 7-phosphate + D-Glyceraldehyde 3-phosphate <=> D-Erythrose 4-phosphate + D-Fructose 6-phosphate. Reaction R08575 (fsa), as in step 2 of reaction sequence 21.
8. D-Erythrose 4-phosphate + D-Xylulose 5-phosphate <=> D-Fructose 6-phosphate + D-Glyceraldehyde 3-phosphate. Reaction R01067 (tkt), as in step 1 of reaction sequence 21.
9. D-Fructose 6-phosphate <=> alpha-D-Glucose 6-phosphate. alpha-D-Glucose 6-phosphate <=> D-Fructose 6-phosphate (R13199, EC 5.3.1.9). Catalysed by glucose-6-phosphate isomerase: F3W81_03365.
10. alpha-D-Glucose 6-phosphate <=> beta-D-Glucose 6-phosphate (R02739, EC 5.3.1.9). Catalysed by glucose-6-phosphate isomerase: F3W81_03365.

## Reaction sequence 51 (genes listed for only part of it)
1. 5-Phospho-alpha-D-ribose 1-diphosphate <=> 1-(5-Phospho-D-ribosyl)-ATP. 1-(5-Phospho-D-ribosyl)-ATP + Diphosphate <=> ATP + 5-Phospho-alpha-D-ribose 1-diphosphate (R01071, EC 2.4.2.17). Catalysed by ATP phosphoribosyltransferase: F3W81_20465; ATP phosphoribosyltransferase regulatory subunit: F3W81_20460.
2. 1-(5-Phospho-D-ribosyl)-ATP <=> Phosphoribosyl-AMP. 1-(5-Phospho-D-ribosyl)-ATP + H2O <=> Phosphoribosyl-AMP + Diphosphate (R04035, EC 3.6.1.31). Catalysed by phosphoribosyl-ATP pyrophosphohydrolase: F3W81_01460.
3. Phosphoribosyl-AMP <=> 5-(5-Phospho-D-ribosylaminoformimino)-1-(5-phosphoribosyl)-imidazole-4-carboxamide. Phosphoribosyl-AMP + H2O <=> 5-(5-Phospho-D-ribosylaminoformimino)-1-(5-phosphoribosyl)-imidazole-4-carboxamide (R04037, EC 3.5.4.19). Catalysed by phosphoribosyl-AMP cyclohydrolase: hisI (F3W81_05155).
4. 5-(5-Phospho-D-ribosylaminoformimino)-1-(5-phosphoribosyl)-imidazole-4-carboxamide <=> N-(5'-Phospho-D-1'-ribulosylformimino)-5-amino-1-(5''-phospho-D-ribosyl)-4-imidazolecarboxamide (R04640, EC 5.3.1.16). Catalysed by phosphoribosylformimino-5-aminoimidazole carboxamide ribotide isomerase: hisA (F3W81_01475).
5. N-(5'-Phospho-D-1'-ribulosylformimino)-5-amino-1-(5''-phospho-D-ribosyl)-4-imidazolecarboxamide <=> D-erythro-1-(Imidazol-4-yl)glycerol 3-phosphate. N-(5'-Phospho-D-1'-ribulosylformimino)-5-amino-1-(5''-phospho-D-ribosyl)-4-imidazolecarboxamide + L-Glutamine <=> D-erythro-1-(Imidazol-4-yl)glycerol 3-phosphate + 1-(5'-Phosphoribosyl)-5-amino-4-imidazolecarboxamide + L-Glutamate (R04558, EC 4.3.2.10). Catalysed by imidazole glycerol-phosphate synthase subunit HisF: hisF (F3W81_01465); imidazole glycerol-phosphate synthase subunit HisH: hisH (F3W81_01485).
6. D-erythro-1-(Imidazol-4-yl)glycerol 3-phosphate <=> 3-(Imidazol-4-yl)-2-oxopropyl phosphate. D-erythro-1-(Imidazol-4-yl)glycerol 3-phosphate <=> 3-(Imidazol-4-yl)-2-oxopropyl phosphate + H2O (R03457, EC 4.2.1.19). Catalysed by imidazoleglycerol-phosphate dehydratase: hisB (F3W81_01490).
7. 3-(Imidazol-4-yl)-2-oxopropyl phosphate <=> L-Histidinol phosphate. L-Histidinol phosphate + 2-Oxoglutarate <=> 3-(Imidazol-4-yl)-2-oxopropyl phosphate + L-Glutamate (R03243, EC 2.6.1.9). Catalysed by histidinol-phosphate aminotransferase: F3W81_09800, F3W81_17995.
8. L-Histidinol phosphate <=> L-Histidinol. Reaction R03013. No gene is listed for this step.
9. L-Histidinol <=> L-Histidinal. L-Histidinol + NAD+ <=> L-Histidinal + NADH + H+ (R03012, EC 1.1.1.23). Catalysed by histidinol dehydrogenase: hisD (F3W81_01025).
10. L-Histidinal <=> L-Histidine. L-Histidinal + H2O + NAD+ <=> L-Histidine + NADH + H+ (R01163, EC 1.1.1.23). Catalysed by histidinol dehydrogenase: hisD.

## Reaction sequence 52 (genes listed for only part of it)
1. UDP-N-acetyl-alpha-D-glucosamine <=> UDP-3-O-(3-hydroxytetradecanoyl)-N-acetylglucosamine. (3R)-3-Hydroxytetradecanoyl-[acyl-carrier protein] + UDP-N-acetyl-alpha-D-glucosamine <=> Acyl-carrier protein + UDP-3-O-(3-hydroxytetradecanoyl)-N-acetylglucosamine (R04567, EC 2.3.1.129). Catalysed by UDP-N-acetylglucosamine acyltransferase: lpxA (F3W81_05205).
2. UDP-3-O-(3-hydroxytetradecanoyl)-N-acetylglucosamine <=> UDP-3-O-(3-hydroxytetradecanoyl)-D-glucosamine. UDP-3-O-(3-hydroxytetradecanoyl)-N-acetylglucosamine + H2O <=> UDP-3-O-(3-hydroxytetradecanoyl)-D-glucosamine + Acetate (R04587, EC 3.5.1.108). Catalysed by UDP-3-O-[3-hydroxymyristoyl] N-acetylglucosamine deacetylase: F3W81_07595.
3. UDP-3-O-(3-hydroxytetradecanoyl)-D-glucosamine <=> UDP-2,3-bis(3-hydroxytetradecanoyl)glucosamine. UDP-3-O-(3-hydroxytetradecanoyl)-D-glucosamine + (3R)-3-Hydroxytetradecanoyl-[acyl-carrier protein] <=> UDP-2,3-bis(3-hydroxytetradecanoyl)glucosamine + Acyl-carrier protein (R04550, EC 2.3.1.191). Catalysed by UDP-3-O-[3-hydroxymyristoyl] glucosamine N-acyltransferase: F3W81_04300.
4. UDP-2,3-bis(3-hydroxytetradecanoyl)glucosamine <=> Lipid X. UDP-2,3-bis(3-hydroxytetradecanoyl)glucosamine + H2O <=> UMP + Lipid X (R04549, EC 3.6.1.54). Catalysed by UDP-2,3-diacylglucosamine hydrolase: F3W81_05200.
5. UDP-2,3-bis(3-hydroxytetradecanoyl)glucosamine + Lipid X <=> Lipid A disaccharide. UDP-2,3-bis(3-hydroxytetradecanoyl)glucosamine + Lipid X <=> UDP + Lipid A disaccharide (R04606, EC 2.4.1.182). Catalysed by lipid-A-disaccharide synthase: lpxB (F3W81_05195).
6. Lipid A disaccharide <=> 2,3,2'3'-Tetrakis(3-hydroxytetradecanoyl)-D-glucosaminyl-1,6-beta-D-glucosamine 1,4'-bisphosphate. ATP + Lipid A disaccharide <=> ADP + 2,3,2'3'-Tetrakis(3-hydroxytetradecanoyl)-D-glucosaminyl-1,6-beta-D-glucosamine 1,4'-bisphosphate (R04657, EC 2.7.1.130). Catalysed by tetraacyldisaccharide 4'-kinase: F3W81_15980.
7. 2,3,2'3'-Tetrakis(3-hydroxytetradecanoyl)-D-glucosaminyl-1,6-beta-D-glucosamine 1,4'-bisphosphate <=> 3-Deoxy-D-manno-octulosonyl-lipid IV(A). 2,3,2'3'-Tetrakis(3-hydroxytetradecanoyl)-D-glucosaminyl-1,6-beta-D-glucosamine 1,4'-bisphosphate + CMP-3-deoxy-D-manno-octulosonate <=> 3-Deoxy-D-manno-octulosonyl-lipid IV(A) + CMP (R04658, EC 2.4.99.12). Catalysed by 3-deoxy-D-manno-octulosonic-acid transferase: F3W81_07430, F3W81_15985.
8. 3-Deoxy-D-manno-octulosonyl-lipid IV(A) <=> KDO2-lipid IVA. 3-Deoxy-D-manno-octulosonyl-lipid IV(A) + CMP-3-deoxy-D-manno-octulosonate <=> KDO2-lipid IVA + CMP (R05074, EC 2.4.99.13). Catalysed by 3-deoxy-D-manno-octulosonic-acid transferase: F3W81_07430, F3W81_15985.
9. KDO2-lipid IVA <=> Lauroyl-KDO2-lipid IV(A). Dodecanoyl-[acyl-carrier protein] + KDO2-lipid IVA <=> Lauroyl-KDO2-lipid IV(A) + Acyl-carrier protein (R05146, EC 2.3.1.241). Catalysed by Kdo2-lipid IVA lauroyltransferase/acyltransferase: F3W81_02130.
10. Lauroyl-KDO2-lipid IV(A) <=> KDO2-lipid A. Reaction R05075. No gene is listed for this step.

## Reaction sequence 53 (genes listed for only part of it)
1. L-Glutamate <=> L-Glutamyl-tRNA(Glu). tRNA(Glu) + L-Glutamate + ATP <=> L-Glutamyl-tRNA(Glu) + Diphosphate + AMP (R05578, EC 6.1.1.17). Catalysed by glutamyl-tRNA synthetase: F3W81_02895, F3W81_12465.
2. L-Glutamyl-tRNA(Glu) <=> (S)-4-Amino-5-oxopentanoate. Reaction R04109. No gene is listed for this step.

This pathway is Metabolic pathways - Pseudooceanicola spongiae.
KEGG pathway pshq01100
